AGORA2 Staphylococcus epidermidis NIH08001: Transport, extracellular (part 1 of 2)
Organism: Staphylococcus epidermidis NIH08001
176 reactions and 140 genes.

reaction | equation | compartment | EC | gene rule | PMID
2-Oxobutanoate transport via proton symport, reversible | 2-Oxobutanoate [extracellular space] + H+ [extracellular space] ⇌ 2-Oxobutanoate [cytosol] + H+ [cytosol] | several | - | - | -
Acetaldehyde Reversible Transport | Acetaldehyde [extracellular space] ⇌ Acetaldehyde [cytosol] | several | - | - | -
N-Acetyl-D-glucosamine transport via PEP:Pyr PTS | N-acetyl-D-glucosamine [extracellular space] + Phosphoenolpyruvate [cytosol] → N-acetyl-D-glucosamine 6-phosphate(2-) [cytosol] + Pyruvate [cytosol] | several | 2.7.1.69 | unknown gene and HMPREF1390_RS11225 and HMPREF1390_RS11225 and HMPREF1390_RS08270 | -
R acetoin diffusion | (R)-Acetoin [extracellular space] ⇌ (R)-Acetoin [cytosol] | several | - | - | -
acetate transporter | Acetate [extracellular space] ⇌ Acetate [cytosol] | several | - | - | -
Adenosine Transport Cnt3 | Adenosine [extracellular space] + H+ [extracellular space] ⇌ Adenosine [cytosol] + H+ [cytosol] | several | - | HMPREF1390_RS05645 | -
Adenosylcobalamin transport via ABC system | Adenosylcobalamin [extracellular space] + ATP [cytosol] + H2O [cytosol] → Adenosylcobalamin [cytosol] + ADP [cytosol] + H+ [cytosol] + phosphate [cytosol] | several | - | 1155135.3.1083_55.peg or 1155135.3.2060_55.peg | -
2-oxoglutarate reversible transport via symport | 2-Oxoglutarate [extracellular space] + H+ [extracellular space] ⇌ 2-Oxoglutarate [cytosol] + H+ [cytosol] | several | - | HMPREF1390_RS04300 | -
L-alanyl-L-aspartate transport via ABC system | L-alanyl-L-aspartate [extracellular space] + ATP [cytosol] + H2O [cytosol] → ADP [cytosol] + L-alanyl-L-aspartate [cytosol] + H+ [cytosol] + phosphate [cytosol] | several | - | HMPREF1390_RS07810 or HMPREF1390_RS07800 or HMPREF1390_RS07805 or HMPREF1390_RS04510 or HMPREF1390_RS07815 | -
L-alanyl-L-glutamine transport via ABC system | L-alanyl-L-glutamine [extracellular space] + ATP [cytosol] + H2O [cytosol] → ADP [cytosol] + L-alanyl-L-glutamine [cytosol] + H+ [cytosol] + phosphate [cytosol] | several | - | HMPREF1390_RS07810 or HMPREF1390_RS07800 or HMPREF1390_RS07805 or HMPREF1390_RS04510 or HMPREF1390_RS07815 | -
L-alanyl-L-glutamate transport via ABC system | L-alanyl-L-glutamate [extracellular space] + ATP [cytosol] + H2O [cytosol] → ADP [cytosol] + L-alanyl-L-glutamate [cytosol] + H+ [cytosol] + phosphate [cytosol] | several | - | HMPREF1390_RS07810 or HMPREF1390_RS07800 or HMPREF1390_RS07805 or HMPREF1390_RS04510 or HMPREF1390_RS07815 | -
L-alanylglycine transport via ABC system | L-alanylglycine [extracellular space] + ATP [cytosol] + H2O [cytosol] → ADP [cytosol] + L-alanylglycine [cytosol] + H+ [cytosol] + phosphate [cytosol] | several | - | HMPREF1390_RS07810 or HMPREF1390_RS07800 or HMPREF1390_RS07805 or HMPREF1390_RS04510 or HMPREF1390_RS07815 | -
L-alanyl-L-histidine transport via ABC system | L-alanyl-L-histidine [extracellular space] + ATP [cytosol] + H2O [cytosol] → ADP [cytosol] + L-alanyl-L-histidine [cytosol] + H+ [cytosol] + phosphate [cytosol] | several | - | HMPREF1390_RS07810 or HMPREF1390_RS07800 or HMPREF1390_RS07805 or HMPREF1390_RS04510 or HMPREF1390_RS07815 | -
L-alanyl-L-leucine transport via ABC system | L-alanyl-L-leucine [extracellular space] + ATP [cytosol] + H2O [cytosol] → ADP [cytosol] + L-alanyl-L-leucine [cytosol] + H+ [cytosol] + phosphate [cytosol] | several | - | HMPREF1390_RS07810 or HMPREF1390_RS07800 or HMPREF1390_RS07805 or HMPREF1390_RS04510 or HMPREF1390_RS07815 | -
Transport of Alanine via Pat4 | L-alanine [extracellular space] ⇌ L-alanine [cytosol] | several | - | 1155135.3.127.peg or 1155135.3.1717.peg or 1155135.3.1836.peg | -
L-alanyl-L-threonine transport via ABC system | L-alanyl-L-threonine [extracellular space] + ATP [cytosol] + H2O [cytosol] → ADP [cytosol] + L-alanyl-L-threonine [cytosol] + H+ [cytosol] + phosphate [cytosol] | several | - | HMPREF1390_RS07810 or HMPREF1390_RS07800 or HMPREF1390_RS07805 or HMPREF1390_RS04510 or HMPREF1390_RS07815 | -
L-alanine transport in via proton symport | L-alanine [extracellular space] + H+ [extracellular space] → L-alanine [cytosol] + H+ [cytosol] | several | - | HMPREF1390_RS09505 | -
Allatoin transport in via proton symport | Allantoin [extracellular space] + H+ [extracellular space] ⇌ Allantoin [cytosol] + H+ [cytosol] | several | - | HMPREF1390_RS03800 or WP_002505052.1 | -
arbutin transport via PEP:Pyr PTS | Arbutin [extracellular space] + Phosphoenolpyruvate [cytosol] → Arbutin 6-phosphate [cytosol] + Pyruvate [cytosol] | several | - | unknown genes and HMPREF1390_RS08270 | -
L-arabinose transport via ABC system | L-arabinose [extracellular space] + ATP [cytosol] + H2O [cytosol] → ADP [cytosol] + L-arabinose [cytosol] + H+ [cytosol] + phosphate [cytosol] | several | 3.6.3.17 | HMPREF1390_RS09820 | -
arsenobetaine transport in via ABC system | Arsenobetaine [extracellular space] + ATP [cytosol] + H2O [cytosol] → ADP [cytosol] + Arsenobetaine [cytosol] + H+ [cytosol] + phosphate [cytosol] | several | - | unknown genes and HMPREF1390_RS06980 | -
arsenobetaine transport in via proton symport | Arsenobetaine [extracellular space] + H+ [extracellular space] ⇌ Arsenobetaine [cytosol] + H+ [cytosol] | several | - | HMPREF1390_RS04260 or HMPREF1390_RS09470 | -
arsenite transport via diffusion | arsenite [extracellular space] ⇌ arsenite [cytosol] | several | - | HMPREF1390_RS04765 or HMPREF1390_RS05885 or HMPREF1390_RS05890 | -
Arsenate transport via permease | arsenate [extracellular space] ⇌ arsenate [cytosol] | several | - | HMPREF1390_RS04765 or HMPREF1390_RS05890 or HMPREF1390_RS05885 | -
L-aspartate reversible transport via proton symport | L-aspartate [extracellular space] + H+ [extracellular space] ⇌ L-aspartate [cytosol] + H+ [cytosol] | several | - | HMPREF1390_RS02700 | -
Biotin transport via ABC system | ATP [cytosol] + Biotin [extracellular space] + H2O [cytosol] → ADP [cytosol] + Biotin [cytosol] + H+ [cytosol] + phosphate [cytosol] | several | - | 1155135.3.1976_16.peg | -
Benzamide transport via proton symport | Benzamide [extracellular space] + H+ [extracellular space] ⇌ Benzamide [cytosol] + H+ [cytosol] | several | - | - | -
beta-glucuronidase reaction product export Benzoate | benzoate [cytosol] → benzoate [extracellular space] | several | - | - | -
Calcium transport via proton antiport, irreversible | calcium(2+) [extracellular space] + H+ [cytosol] → calcium(2+) [cytosol] + H+ [extracellular space] | several | - | - | -
cadmium transport out via ABC system | ATP [cytosol] + Cadmium [cytosol] + H2O [cytosol] → ADP [cytosol] + Cadmium [extracellular space] + H+ [cytosol] + phosphate [cytosol] | several | 3.6.3.3, 3.6.3.46 | HMPREF1390_RS03835 or HMPREF1390_RS03840 or HMPREF1390_RS00515 | -
cadmium transport out via antiport, reversible | Cadmium [cytosol] + H+ [extracellular space] + potassium [extracellular space] ⇌ Cadmium [extracellular space] + H+ [cytosol] + potassium [cytosol] | several | - | HMPREF1390_RS00500 | -
potassium transport via uniport reversible (facilitated diffusion) | potassium [extracellular space] ⇌ potassium [cytosol] | several | - | - | -
potassium proton antiporter irreversible | H+ [extracellular space] + potassium [cytosol] → H+ [cytosol] + potassium [extracellular space] | several | - | HMPREF1390_RS08290 | -
Zinc transport out via antiport | H+ [extracellular space] + potassium [extracellular space] + Zinc [cytosol] ⇌ H+ [cytosol] + potassium [cytosol] + Zinc [extracellular space] | several | - | HMPREF1390_RS00500 | -
ammonium transport out via K+ antiport | potassium [cytosol] + Ammonium [extracellular space] → potassium [extracellular space] + Ammonium [cytosol] | several | - | HMPREF1390_RS01260 | -
zinc transport via ABC system | ATP [cytosol] + H2O [cytosol] + Zinc [extracellular space] → ADP [cytosol] + H+ [cytosol] + phosphate [cytosol] + Zinc [cytosol] | several | 3.6.3.5 | HMPREF1390_RS10445 and (HMPREF1390_RS04555 or HMPREF1390_RS03165) and HMPREF1390_RS10440 | -
L-cysteinylglycine transport via ABC system | ATP [cytosol] + L-cysteinylglycine [extracellular space] + H2O [cytosol] → ADP [cytosol] + L-cysteinylglycine [cytosol] + H+ [cytosol] + phosphate [cytosol] | several | - | HMPREF1390_RS07810 or HMPREF1390_RS07800 or HMPREF1390_RS07805 or HMPREF1390_RS04510 or HMPREF1390_RS07815 | -
choline transport via ABC system | ATP [cytosol] + Choline [extracellular space] + H2O [cytosol] → ADP [cytosol] + Choline [cytosol] + H+ [cytosol] + phosphate [cytosol] | several | - | ((HMPREF1390_RS02945 or HMPREF1390_RS04440) and (HMPREF1390_RS02935 or HMPREF1390_RS04430) and (HMPREF1390_RS02940 or HMPREF1390_RS04435) and (HMPREF1390_RS02930 or HMPREF1390_RS04425)) or HMPREF1390_RS06985 | -
choline transport via proton symport, reversible | Choline [extracellular space] + H+ [extracellular space] ⇌ Choline [cytosol] + H+ [cytosol] | several | - | HMPREF1390_RS03630 | -
Choline ABC transport | ATP [cytosol] + Choline sulfate [extracellular space] + H2O [cytosol] → ADP [cytosol] + Choline sulfate [cytosol] + H+ [cytosol] + phosphate [cytosol] | several | - | (HMPREF1390_RS04425 or HMPREF1390_RS02930) and (HMPREF1390_RS04440 or HMPREF1390_RS02945) and (HMPREF1390_RS04430 or HMPREF1390_RS02935) and (HMPREF1390_RS02940 or HMPREF1390_RS04435) | -
CO2 Transporter via Diffusion | CO2 [extracellular space] ⇌ CO2 [cytosol] | several | - | - | -
cobalt transport in/out via permease (no H+) | Co2+ [cytosol] ⇌ Co2+ [extracellular space] | several | - | HMPREF1390_RS02530 or HMPREF1390_RS02670 | -
L-carnitine transport via ABC system | ATP [cytosol] + L-Carnitine [extracellular space] + H2O [cytosol] → ADP [cytosol] + L-Carnitine [cytosol] + H+ [cytosol] + phosphate [cytosol] | several | - | (HMPREF1390_RS02940 or HMPREF1390_RS04435) and (HMPREF1390_RS04430 or HMPREF1390_RS02935) and (HMPREF1390_RS04440 or HMPREF1390_RS02945) and (HMPREF1390_RS02930 or HMPREF1390_RS04425) | -
cytosine transport in via proton symport | cytosine [extracellular space] + H+ [extracellular space] → cytosine [cytosol] + H+ [cytosol] | several | - | HMPREF1390_RS03800 | -
Crotono-betaine ABC transport | ATP [cytosol] + crotonobetaine [extracellular space] + H2O [cytosol] → ADP [cytosol] + crotonobetaine [cytosol] + H+ [cytosol] + phosphate [cytosol] | several | - | unknown genes and HMPREF1390_RS06980 | -
L-cysteine reversible transport via proton symport | L-cysteine [extracellular space] + H+ [extracellular space] ⇌ L-cysteine [cytosol] + H+ [cytosol] | several | - | - | -
Cytidine Transport in via Proton Symport, Reversible | Cytidine [extracellular space] + H+ [extracellular space] ⇌ Cytidine [cytosol] + H+ [cytosol] | several | - | HMPREF1390_RS05645 | -
diacetyl transport out via proton antiport | Diacetyl [cytosol] + H+ [extracellular space] → Diacetyl [extracellular space] + H+ [cytosol] | several | - | - | -
deoxyadenosine transport in via proton symport reversible | 2-deoxyadenosine [extracellular space] + H+ [extracellular space] ⇌ 2-deoxyadenosine [cytosol] + H+ [cytosol] | several | - | HMPREF1390_RS05645 and unknown gene | -
D-Alanine Transport via Proton Symport | D-alanine [extracellular space] + H+ [extracellular space] ⇌ D-alanine [cytosol] + H+ [cytosol] | several | - | (HMPREF1390_RS03455 or HMPREF1390_RS02880 or WP_001830761.1 or HMPREF1390_RS11075) or HMPREF1390_RS09505 or (unknown gene and (HMPREF1390_RS11075 or HMPREF1390_RS02880 or WP_001830761.1 or HMPREF1390_RS03455)) | -
deoxycytidine transport in via proton symport reversible | Deoxycytidine [extracellular space] + H+ [extracellular space] ⇌ Deoxycytidine [cytosol] + H+ [cytosol] | several | - | HMPREF1390_RS05645 | -
Dextrin uptake via ABC transporter | ATP [cytosol] + Dextrin [extracellular space] + H2O [cytosol] → ADP [cytosol] + Dextrin [cytosol] + H+ [cytosol] + phosphate [cytosol] | several | - | - | -
Gemcitabine (2,2-difluorodeoxycytidine) Purine nucleoside ABC transporter | ATP [cytosol] + Gemcitabine [extracellular space] + H2O [cytosol] → ADP [cytosol] + Gemcitabine [cytosol] + H+ [cytosol] + phosphate [cytosol] | several | - | - | -
2,2-Difluorodeoxyuridine export | 2,2-Difluorodeoxyuridine [cytosol] → 2,2-Difluorodeoxyuridine [extracellular space] | several | - | - | -
deoxyguanosine transport in via proton symport | Deoxyguanosine [extracellular space] + H+ [extracellular space] → Deoxyguanosine [cytosol] + H+ [cytosol] | several | - | HMPREF1390_RS05645 | -
deoxyinosine transport in via proton symport | Deoxyinosine [extracellular space] + H+ [extracellular space] → Deoxyinosine [cytosol] + H+ [cytosol] | several | - | HMPREF1390_RS05645 | -
Deoxyribose transport via ABC system | ATP [cytosol] + 2-deoxy-D-ribose [extracellular space] + H2O [cytosol] → ADP [cytosol] + 2-deoxy-D-ribose [cytosol] + H+ [cytosol] + phosphate [cytosol] | several | - | unknown genes and HMPREF1390_RS03250 and unknown gene | -
d_Serine transport via proton symport | H+ [extracellular space] + D-serine [extracellular space] ⇌ H+ [cytosol] + D-serine [cytosol] | several | - | HMPREF1390_RS03455 or WP_001830761.1 or HMPREF1390_RS02880 or HMPREF1390_RS11075 | -
deoxyuridine transport in via proton symport | Deoxyuridine [extracellular space] + H+ [extracellular space] → Deoxyuridine [cytosol] + H+ [cytosol] | several | - | HMPREF1390_RS05645 | -
D-Lactate Transport via Proton Symport | H+ [extracellular space] + D-lactate [extracellular space] ⇌ H+ [cytosol] + D-lactate [cytosol] | several | - | - | -
ethanol reversible transport via proton symport | Ethanol [extracellular space] + H+ [extracellular space] ⇌ Ethanol [cytosol] + H+ [cytosol] | several | - | - | -
Fucose 1-phosphate transport via phosphate antiport | L-Fucose 1-phosphate [extracellular space] + 2 phosphate [cytosol] ⇌ L-Fucose 1-phosphate [cytosol] + 2 phosphate [extracellular space] | several | - | HMPREF1390_RS04665 | -
iron (II) transport via ABC system | ATP [cytosol] + Fe2+ [extracellular space] + H2O [cytosol] → ADP [cytosol] + Fe2+ [cytosol] + H+ [cytosol] + phosphate [cytosol] | several | - | HMPREF1390_RS04565 or (HMPREF1390_RS03380 or WP_002456696.1) | -
iron (III) transport via ABC system | ATP [cytosol] + Fe3+ [extracellular space] + H2O [cytosol] → ADP [cytosol] + Fe3+ [cytosol] + H+ [cytosol] + phosphate [cytosol] | several | 3.6.3.30 | - | -
Ferrichrome transport via ABC module | ATP [cytosol] + Ferrichrome [extracellular space] + H2O [cytosol] → ADP [cytosol] + Ferrichrome [cytosol] + H+ [cytosol] + phosphate [cytosol] | several | - | ((HMPREF1390_RS07050 or HMPREF1390_RS07045) and HMPREF1390_RS07055 and HMPREF1390_RS07060) or (HMPREF1390_RS01775 and HMPREF1390_RS01780) or HMPREF1390_RS01785 | -
iron (III) dicitrate transport via ABC system | ATP [cytosol] + 2 Citrate [extracellular space] + Fe3+ [extracellular space] + H2O [cytosol] → ADP [cytosol] + 2 Citrate [cytosol] + Fe3+ [cytosol] + H+ [cytosol] + phosphate [cytosol] | several | - | HMPREF1390_RS06445 | -
formate transport in via proton symport | Formate [extracellular space] + H+ [extracellular space] ⇌ Formate [cytosol] + H+ [cytosol] | several | - | HMPREF1390_RS02795 | -
D-fructose transport via PEP:Pyr PTS | D-Fructose [extracellular space] + Phosphoenolpyruvate [cytosol] → D-Fructose 1-phosphate [cytosol] + Pyruvate [cytosol] | several | - | HMPREF1390_RS06855 and unknown gene and HMPREF1390_RS06855 and HMPREF1390_RS08270 and HMPREF1390_RS06855 | -
Glucose-6-phosphate transport via phosphate antiport | D-Glucose 6-phosphate [extracellular space] + 2 phosphate [cytosol] → D-Glucose 6-phosphate [cytosol] + 2 phosphate [extracellular space] | several | - | HMPREF1390_RS04665 | -
Galactitol transport via PEP:Pyr PTS | galactitol [extracellular space] + Phosphoenolpyruvate [cytosol] → Galactitol 1-phosphate [cytosol] + Pyruvate [cytosol] | several | - | unknown genes and HMPREF1390_RS08270 | -
D-glucosamine transport via PEP:Pyr PTS | D-Glucosamine [extracellular space] + Phosphoenolpyruvate [cytosol] → D-Glucosamine 6-phosphate [cytosol] + Pyruvate [cytosol] | several | - | unknown gene and HMPREF1390_RS08270 | -
gbbtn[c] ABC transport | ATP [cytosol] + gamma-butyrobetaine [extracellular space] + H2O [cytosol] → ADP [cytosol] + gamma-butyrobetaine [cytosol] + H+ [cytosol] + phosphate [cytosol] | several | - | unknown gene and HMPREF1390_RS06980 and unknown gene | -
Glycoaldehydye reversible transport | glycolaldehyde [extracellular space] ⇌ glycolaldehyde [cytosol] | several | - | - | -
D-gluconate transport via proton symport, reversible | D-gluconate [extracellular space] + H+ [extracellular space] ⇌ D-gluconate [cytosol] + H+ [cytosol] | several | - | HMPREF1390_RS03060 | -
D-glucose transport via ABC system | ATP [cytosol] + D-glucose [extracellular space] + H2O [cytosol] → ADP [cytosol] + D-glucose [cytosol] + H+ [cytosol] + phosphate [cytosol] | several | 3.6.3.17 | HMPREF1390_RS09820 | -
D-glucose transport via PEP:Pyr PTS | D-glucose [extracellular space] + Phosphoenolpyruvate [cytosol] → D-Glucose 6-phosphate [cytosol] + Pyruvate [cytosol] | several | - | (HMPREF1390_RS03320 and (HMPREF1390_RS09850 or HMPREF1390_RS03320) and HMPREF1390_RS03320) or (unknown gene and HMPREF1390_RS03320 and (HMPREF1390_RS09850 or HMPREF1390_RS03320) and HMPREF1390_RS08270 and HMPREF1390_RS03320) | -
L-glutamate transport via ABC system | ATP [cytosol] + L-glutamate [extracellular space] + H2O [cytosol] → ADP [cytosol] + L-glutamate [cytosol] + H+ [cytosol] + phosphate [cytosol] | several | 3.6.3.21 | HMPREF1390_RS11720 | -
L-glutamate transport via proton symport, reversible | L-glutamate [extracellular space] + H+ [extracellular space] ⇌ L-glutamate [cytosol] + H+ [cytosol] | several | - | HMPREF1390_RS02700 | -
Glycyl-L-asparagine transport via ABC system | ATP [cytosol] + Glycyl-L-asparagine [extracellular space] + H2O [cytosol] → ADP [cytosol] + Glycyl-L-asparagine [cytosol] + H+ [cytosol] + phosphate [cytosol] | several | - | HMPREF1390_RS07810 or HMPREF1390_RS07800 or HMPREF1390_RS07805 or HMPREF1390_RS04510 or HMPREF1390_RS07815 | -
Glycyl-L-aspartate transport via ABC system | ATP [cytosol] + Glycyl-L-aspartate [extracellular space] + H2O [cytosol] → ADP [cytosol] + Glycyl-L-aspartate [cytosol] + H+ [cytosol] + phosphate [cytosol] | several | - | HMPREF1390_RS07810 or HMPREF1390_RS07800 or HMPREF1390_RS07805 or HMPREF1390_RS04510 or HMPREF1390_RS07815 | -
Glycine betaine transport via ABC system | ATP [cytosol] + glycine betaine [extracellular space] + H2O [cytosol] → ADP [cytosol] + glycine betaine [cytosol] + H+ [cytosol] + phosphate [cytosol] | several | - | unknown genes and HMPREF1390_RS06980) or HMPREF1390_RS06980 | -
Glycine betaine transport via proton symport, reversible | glycine betaine [extracellular space] + H+ [extracellular space] ⇌ glycine betaine [cytosol] + H+ [cytosol] | several | - | HMPREF1390_RS09470 or HMPREF1390_RS04260 | -
glycerol-3-phosphate transport in via proton symport irreversible | Glycerol 3-phosphate [extracellular space] + H+ [extracellular space] → Glycerol 3-phosphate [cytosol] + H+ [cytosol] | several | - | HMPREF1390_RS03075 or WP_002469547.1 | -
Gly-Cys ABC transporter | ATP [cytosol] + Gly-Cys [extracellular space] + H2O [cytosol] → ADP [cytosol] + Gly-Cys [cytosol] + H+ [cytosol] + phosphate [cytosol] | several | - | HMPREF1390_RS07810 or HMPREF1390_RS07800 or HMPREF1390_RS07805 or HMPREF1390_RS04510 or HMPREF1390_RS07815 | -
Glycerol Transport via Channel | Glycerol [cytosol] ⇌ Glycerol [extracellular space] | several | - | HMPREF1390_RS09225 | -
Glycyl-L-glutamine transport via ABC system | ATP [cytosol] + Glycyl-L-glutamine [extracellular space] + H2O [cytosol] → ADP [cytosol] + Glycyl-L-glutamine [cytosol] + H+ [cytosol] + phosphate [cytosol] | several | - | HMPREF1390_RS07810 or HMPREF1390_RS07800 or HMPREF1390_RS07805 or HMPREF1390_RS04510 or HMPREF1390_RS07815 | -